Pathway: Oxidative phosphorylation - Rippkaea orientalis PCC 8802
KEGG pathway cyh00190
Organism: Rippkaea orientalis PCC 8802 (Prokaryotes > Bacteria > Cyanobacteriota > Rippkaea)
The steps and any description are KEGG's general ones. This genome's genes are matched to them by orthology.
Class: Metabolism > Energy metabolism

[Reactions]
- Succinate + Quinone => Fumarate + Hydroquinone. Quinone + Succinate <=> Hydroquinone + Fumarate (R02164, EC 1.3.5.1). Catalysed by succinate dehydrogenase flavoprotein subunit: Cyan8802_1882; succinate dehydrogenase iron-sulfur subunit: Cyan8802_0404; succinate dehydrogenase cytochrome b subunit: Cyan8802_3151.
- Ubiquinone + NADH + H+ => Ubiquinol + NAD+. Ubiquinone + NADH + H+ + 4 H+ <=> Ubiquinol + NAD+ + 4 H+ (R11945, EC 7.1.1.2). Catalysed by NAD(P)H-quinone oxidoreductase subunit 1: Cyan8802_1039; NAD(P)H-quinone oxidoreductase subunit 2: Cyan8802_2573; NAD(P)H-quinone oxidoreductase subunit 3: Cyan8802_1070; NAD(P)H-quinone oxidoreductase subunit 4: Cyan8802_1619, Cyan8802_4311, Cyan8802_3886, Cyan8802_4450; NAD(P)H-quinone oxidoreductase subunit 4L: Cyan8802_1042; NAD(P)H-quinone oxidoreductase subunit 5: Cyan8802_4309, Cyan8802_1620, Cyan8802_4062; NAD(P)H-quinone oxidoreductase subunit 6: Cyan8802_1041; NAD(P)H-quinone oxidoreductase subunit H: Cyan8802_2062; NAD(P)H-quinone oxidoreductase subunit I: Cyan8802_1040; NAD(P)H-quinone oxidoreductase subunit J: Cyan8802_1068; NAD(P)H-quinone oxidoreductase subunit K: Cyan8802_1069; NAD(P)H-quinone oxidoreductase subunit L: Cyan8802_1516; NAD(P)H-quinone oxidoreductase subunit M: Cyan8802_2069; NAD(P)H-quinone oxidoreductase subunit N: Cyan8802_0808; bidirectional [NiFe] hydrogenase diaphorase subunit: Cyan8802_0096; bidirectional [NiFe] hydrogenase diaphorase subunit: Cyan8802_0095; bidirectional [NiFe] hydrogenase diaphorase subunit: Cyan8802_0094.

[Other genes on the map]
- Cyan8802_2631: FAD-dependent pyridine nucleotide-disulphide oxidoreductase [K03885; EC 1.6.5.9]
- Cyan8802_0253: protoheme IX farnesyltransferase [K02257; EC 2.5.1.141]
- Cyan8802_0586: Cytochrome-c oxidase [K02276; EC 7.1.1.9]
- Cyan8802_0585: cytochrome c oxidase, subunit I [K02274; EC 7.1.1.9]
- Cyan8802_0584: cytochrome c oxidase, subunit II [K02275; EC 7.1.1.9]
- Cyan8802_0254: cytochrome oxidase assembly [K02259; EC 1.17.99.9]
- Cyan8802_3383: ATP synthase F1, alpha subunit [K02111; EC 7.1.2.2, 7.2.2.1]
- Cyan8802_3711: ATP synthase F1, beta subunit [K02112; EC 7.1.2.2, 7.2.2.1]
- Cyan8802_3382: ATP synthase F1, gamma subunit [K02115]
- Cyan8802_3384: ATP synthase F1, delta subunit [K02113]
- Cyan8802_3710: ATP synthase F1, epsilon subunit [K02114]
- Cyan8802_3388: ATP synthase F0, A subunit [K02108]
- Cyan8802_3385: ATP synthase F0, B subunit [K02109]
- Cyan8802_3386: H+transporting two-sector ATPase B/B' subunit [K02109]
- Cyan8802_3387: ATP synthase F0, C subunit [K02110]
- Cyan8802_2903: H(+)-transporting two-sector ATPase [K02117; EC 7.1.2.2, 7.2.2.1]
- Cyan8802_2894: H+transporting two-sector ATPase alpha/beta subunit central region [K02118]
- Cyan8802_2895: V-type ATPase, D subunit [K02120]
- Cyan8802_2898: hypothetical protein [K02121]
- Cyan8802_2896: V-type ATPase 116 kDa subunit [K02123]
- Cyan8802_2897: hypothetical protein [K02124]
- Cyan8802_2068: Inorganic diphosphatase [K01507; EC 3.6.1.1]
- Cyan8802_1652: Polyphosphate kinase [K00937; EC 2.7.4.1]

[Modules complete in this genome]
- NAD(P)H:quinone oxidoreductase, chloroplasts and cyanobacteria (M00145)
- Cytochrome c oxidase, prokaryotes (M00155)
- F-type ATPase, prokaryotes and chloroplasts (M00157)
